One subsystem of AGORA2 Staphylococcus aureus M0695, a genome-scale metabolic model of Staphylococcus aureus M0695, version 2.01: 187 reactions and 144 genes (part 2 of 2).

- ATP [cytosol] + Glycylproline [extracellular space] + H2O [cytosol] -> ADP [cytosol] + Glycylproline [cytosol] + H+ [cytosol] + phosphate [cytosol]. Glycyl-L-proline transport via ABC system, encoded by (B461_RS12590 or B461_RS12570) or (B461_RS12560 or B461_RS12600) or (B461_RS12565 or B461_RS12585) or B461_RS08040 or (B461_RS05075 or B461_RS12575 or B461_RS12580).
- ATP [cytosol] + Glycyl-L-tyrosine [extracellular space] + H2O [cytosol] -> ADP [cytosol] + Glycyl-L-tyrosine [cytosol] + H+ [cytosol] + phosphate [cytosol]. Glycyl-L-tyrosine transport via ABC system, encoded by (B461_RS12570 or B461_RS12590) or (B461_RS12560 or B461_RS12600) or (B461_RS12565 or B461_RS12585) or B461_RS08040 or (B461_RS12575 or B461_RS05075 or B461_RS12580).
- Glycine [extracellular space] + H+ [extracellular space] <-> Glycine [cytosol] + H+ [cytosol]. Glycine Reversible Transport via Proton Symport, encoded by 1213725.3.1593_7.peg or 1213725.3.2353_7.peg.
- H2O [extracellular space] <-> H2O [cytosol]. H2O Transport via Diffusion, no gene assigned.
- Hydrogen sulfide [extracellular space] <-> Hydrogen sulfide [cytosol]. h2s transport (diffusion), no gene assigned.
- ATP [cytosol] + H2O [cytosol] + Protoheme [extracellular space] -> ADP [cytosol] + H+ [cytosol] + Protoheme [cytosol] + phosphate [cytosol]. Heme transport via ABC system (EC 3.6.3.41), encoded by (B461_RS06650 or B461_RS04470 or B461_RS12805) and B461_RS06640 and B461_RS06645.
- ATP [cytosol] + H2O [cytosol] + Hg2+ [cytosol] -> ADP [cytosol] + H+ [cytosol] + Hg2+ [extracellular space] + phosphate [cytosol]. Mercury (Hg+2) ABC transporter, encoded by B461_RS08475.
- L-histidine [cytosol] <-> L-histidine [extracellular space]. Transport of L-Histidine by Y+ Transporter, encoded by 1213725.3.2232_16.peg.
- H+ [extracellular space] + L-isoleucine [extracellular space] <-> H+ [cytosol] + L-isoleucine [cytosol]. L-isoleucine reversible transport via proton symport, encoded by B461_RS04820 or B461_RS14640 or B461_RS05410.
- H+ [extracellular space] + Inosine [extracellular space] <-> H+ [cytosol] + Inosine [cytosol]. Inosine Transport in via Proton Symport, Reversible, encoded by B461_RS10585.
- Lactose [extracellular space] + Phosphoenolpyruvate [cytosol] -> Lactose 6-phosphate [cytosol] + Pyruvate [cytosol]. Lactose transport via PEP:Pyr PTS (EC 2.8.3.1), encoded by B461_RS06715 or B461_RS06720 or B461_RS06715.
- H+ [extracellular space] + L-leucine [extracellular space] <-> H+ [cytosol] + L-leucine [cytosol]. L-leucine reversible transport via proton symport, encoded by B461_RS14640 or B461_RS04820 or B461_RS05410.
- H+ [extracellular space] + L-lysine [cytosol] -> H+ [cytosol] + L-lysine [extracellular space]. L-lysine transport out via proton antiport (cytoplasm to extracellular), encoded by B461_RS12110.
- H+ [extracellular space] + L-lactate [extracellular space] <-> H+ [cytosol] + L-lactate [cytosol]. L-Lactate Reversible Transport via Proton Symport, encoded by B461_RS07560 or B461_RS04450.
- L-malate [extracellular space] + Sodium [extracellular space] <-> L-malate [cytosol] + Sodium [cytosol]. na1[c]/malate symporter, encoded by B461_RS09145.
- H+ [extracellular space] + L-malate [extracellular space] <-> H+ [cytosol] + L-malate [cytosol]. L-malate reversible transport via proton symport, encoded by B461_RS09145.
- ATP [cytosol] + H2O [cytosol] + Maltohexaose [extracellular space] -> ADP [cytosol] + H+ [cytosol] + Maltohexaose [cytosol] + phosphate [cytosol]. maltohexaose transport via ABC system, encoded by B461_RS04970 or B461_RS04975 or B461_RS04960 or B461_RS04965.
- ATP [cytosol] + H2O [cytosol] + maltotriose [extracellular space] -> ADP [cytosol] + H+ [cytosol] + maltotriose [cytosol] + phosphate [cytosol]. Maltotriose transport via ABC system (EC 3.6.3), encoded by B461_RS04970 and B461_RS04965 and B461_RS04960 and B461_RS04975.
- ATP [cytosol] + H2O [cytosol] + Maltose [extracellular space] -> ADP [cytosol] + H+ [cytosol] + Maltose [cytosol] + phosphate [cytosol]. maltose transport via ABC system (EC 3.6.3.19), encoded by B461_RS04960 or B461_RS04960 or (B461_RS04970 and B461_RS04965 and B461_RS04975).
- Maltose [extracellular space] + Phosphoenolpyruvate [cytosol] -> Maltose 6-phosphate [cytosol] + Pyruvate [cytosol]. maltose transport via PEP:Pyr PTS, encoded by unknown gene and B461_RS05100 and B461_RS13035 and B461_RS05100.
- D-Mannose 6-phosphate [extracellular space] + 2 phosphate [cytosol] -> D-Mannose 6-phosphate [cytosol] + 2 phosphate [extracellular space]. Mannose-6-phosphate transport via phosphate antiport, encoded by B461_RS05000.
- ATP [cytosol] + H2O [cytosol] + D-Mannose [extracellular space] -> ADP [cytosol] + H+ [cytosol] + D-Mannose [cytosol] + phosphate [cytosol]. mannose transport via ABC transporter, no gene assigned.
- D-Mannose [extracellular space] + Phosphoenolpyruvate [cytosol] -> D-Mannose 6-phosphate [cytosol] + Pyruvate [cytosol]. D-mannose transport via PEP:Pyr PTS, encoded by B461_RS08885 and unknown gene and B461_RS08885 and B461_RS08885 and B461_RS13035.
- methanol [extracellular space] <-> methanol [cytosol]. Methanol Diffusion, no gene assigned.
- ATP [cytosol] + H2O [cytosol] + L-methionyl-L-alanine [extracellular space] -> ADP [cytosol] + H+ [cytosol] + L-methionyl-L-alanine [cytosol] + phosphate [cytosol]. L-methionyl-L-alanine transport via ABC system, encoded by (B461_RS12570 or B461_RS12590) or (B461_RS12560 or B461_RS12600) or (B461_RS12565 or B461_RS12585) or B461_RS08040 or (B461_RS12575 or B461_RS05075 or B461_RS12580).
- ATP [cytosol] + H2O [cytosol] + D-Methionine [extracellular space] -> ADP [cytosol] + H+ [cytosol] + D-Methionine [cytosol] + phosphate [cytosol]. D-methionine transport via ABC system, encoded by (B461_RS10200 or B461_RS12175) and (B461_RS10205 or B461_RS12180) and unknown gene.
- ATP [cytosol] + H2O [cytosol] + L-Methionine Sulfoxide [extracellular space] -> ADP [cytosol] + H+ [cytosol] + L-Methionine Sulfoxide [cytosol] + phosphate [cytosol]. L-methionine S-oxide transport via ABC system, encoded by (B461_RS10205 or B461_RS12180) and unknown gene and (B461_RS10200 or B461_RS12175).
- ATP [cytosol] + H2O [cytosol] + L-methionine-R-sulfoxide [extracellular space] -> ADP [cytosol] + H+ [cytosol] + L-methionine-R-sulfoxide [cytosol] + phosphate [cytosol]. L-methionine R-oxide transport via ABC system, encoded by (B461_RS10200 or B461_RS12175) and (B461_RS10205 or B461_RS12180) and unknown gene.
- ATP [cytosol] + H2O [cytosol] + L-methionine [extracellular space] -> ADP [cytosol] + H+ [cytosol] + L-methionine [cytosol] + phosphate [cytosol]. L-methionine transport via ABC system, encoded by 1213725.3.2600_28.peg or 1213725.3.2601_27.peg or 1213725.3.2602_26.peg or 1213725.3.424_23.peg or 1213725.3.803_23.peg or 1213725.3.805_25.peg.
- H+ [extracellular space] + L-methionine [extracellular space] <-> H+ [cytosol] + L-methionine [cytosol]. L-methionine reversible transport via proton symport, encoded by 1213725.3.2242.peg.
- Menaquinone 8 [cytosol] <-> Menaquinone 8 [extracellular space]. Menaquinone Secretion/ Uptake (Menaquinone 8), no gene assigned.
- D-Mannitol [extracellular space] + Phosphoenolpyruvate [cytosol] -> D-Mannitol 1-phosphate [cytosol] + Pyruvate [cytosol]. mannitol transport via PEP:Pyr PTS, encoded by B461_RS06505 and unknown gene and B461_RS13035 and B461_RS06515 and B461_RS06505.
- ATP [cytosol] + H2O [cytosol] + Mn2+ [extracellular space] -> ADP [cytosol] + H+ [cytosol] + Mn2+ [cytosol] + phosphate [cytosol]. manganese transport via ABC system (EC 3.6.3.35), encoded by B461_RS11130 and B461_RS11125 and unknown gene and B461_RS11120.
- H+ [extracellular space] + Mn2+ [extracellular space] -> H+ [cytosol] + Mn2+ [cytosol]. manganese transport in via proton symport, encoded by B461_RS13140.
- Menaquinone 7 [cytosol] -> Menaquinone 7 [extracellular space]. Menaquinone 7 secretion, no gene assigned.
- H+ [cytosol] + Nicotinate [cytosol] <-> H+ [extracellular space] + Nicotinate [extracellular space]. Nicotinic acid transport by proton symport reversible, no gene assigned.
- H+ [extracellular space] + Sodium [cytosol] -> H+ [cytosol] + Sodium [extracellular space]. sodium transport out via proton antiport, encoded by (B461_RS12670 or B461_RS07910 or B461_RS11110) or (B461_RS07230 and (B461_RS11110 or B461_RS12670 or B461_RS07910)).
- H+ [cytosol] + Nicotinamide [cytosol] <-> H+ [extracellular space] + Nicotinamide [extracellular space]. Nicotinamide transport by proton symport reversible, no gene assigned.
- Ammonium [extracellular space] <-> Ammonium [cytosol]. Transport of Ammonium ion (EC 3.2.1.18), no gene assigned.
- ATP [cytosol] + H2O [cytosol] + nickel [extracellular space] -> ADP [cytosol] + H+ [cytosol] + nickel [cytosol] + phosphate [cytosol]. nickel transport via ABC system (EC 3.6.3.24), encoded by B461_RS09160.
- H+ [extracellular space] + Nitrate [extracellular space] -> H+ [cytosol] + Nitrate [cytosol]. nitrate transport in via proton symport, encoded by B461_RS07660.
- Nitrite [cytosol] + Nitrate [extracellular space] -> Nitrite [extracellular space] + Nitrate [cytosol]. nitrate transport in via nitrite antiport, encoded by 1213725.3.2304_15.peg.
- O2 [extracellular space] -> O2 [cytosol]. O2 transport in via diffusion, no gene assigned.
- ATP [cytosol] + H2O [cytosol] + Lead [cytosol] -> ADP [cytosol] + H+ [cytosol] + Lead [extracellular space] + phosphate [cytosol]. Lead (Pb+2) ABC transporter, encoded by B461_RS08475.
- Pimelate [extracellular space] <-> Pimelate [cytosol]. pimelate transport via diffusion, reversible, no gene assigned.
- ATP [cytosol] + H2O [cytosol] + phosphate [extracellular space] -> ADP [cytosol] + H+ [cytosol] + 2 phosphate [cytosol]. phosphate transport via ABC system (EC 3.6.3.27), encoded by B461_RS14545 and B461_RS14550 and B461_RS14535 and B461_RS14540.
- H+ [extracellular space] + phosphate [extracellular space] -> H+ [cytosol] + phosphate [cytosol]. PIt6b irreversible, encoded by B461_RS11280.
- 3 Sodium [extracellular space] + phosphate [extracellular space] -> 3 Sodium [cytosol] + phosphate [cytosol]. PIt7ir, encoded by B461_RS04425.
- Sodium [extracellular space] + (R)-Pantothenate [extracellular space] -> Sodium [cytosol] + (R)-Pantothenate [cytosol]. Pantothenate sodium symporter, encoded by 1213725.3.1795_1.peg.
- H+ [cytosol] + Diphosphate [cytosol] -> H+ [extracellular space] + Diphosphate [extracellular space]. Diphosphate export via proton symport, encoded by B461_RS11280.
- L-proline [extracellular space] <-> L-proline [cytosol]. Transport of Proline via Pat4, encoded by B461_RS10840.
- H+ [extracellular space] + L-proline [extracellular space] -> H+ [cytosol] + L-proline [cytosol]. L proline transport in via proton symport, encoded by B461_RS10840.
- Sodium [extracellular space] + L-proline [extracellular space] -> Sodium [cytosol] + L-proline [cytosol]. Na+/Proline-L Symporter, encoded by B461_RS17215.
- ATP [cytosol] + H2O [cytosol] + Putrescine [extracellular space] -> ADP [cytosol] + H+ [cytosol] + phosphate [cytosol] + Putrescine [cytosol]. Putrescine-ABC transport (EC 3.6.3.31), encoded by unknown genes and B461_RS13125 and B461_RS13120 and unknown gene and B461_RS13115 and B461_RS13110.
- H+ [extracellular space] + Riboflavin [extracellular space] <-> H+ [cytosol] + Riboflavin [cytosol]. riboflavin transport in via proton symport reversible, encoded by B461_RS15010.
- Phosphoenolpyruvate [cytosol] + Salicin [extracellular space] -> Pyruvate [cytosol] + Salicin 6-phosphate [cytosol]. salicin transport via PEP:Pyr PTS, encoded by unknown genes and B461_RS13035.
- Phosphoenolpyruvate [cytosol] + D-glucitol [extracellular space] -> Pyruvate [cytosol] + D-Sorbitol 6-phosphate [cytosol]. D sorbitol transport via PEPPyr PTS, encoded by unknown genes and B461_RS13035 and unknown genes.
- H+ [extracellular space] + L-serine [extracellular space] <-> H+ [cytosol] + L-serine [cytosol]. L-serine reversible transport via proton symport, encoded by B461_RS07905 or B461_RS16025.
- ATP [cytosol] + H2O [cytosol] + Siroheme [extracellular space] -> ADP [cytosol] + H+ [cytosol] + phosphate [cytosol] + Siroheme [cytosol]. Siroheme transport via ABC system, no gene assigned.
- H+ [extracellular space] + sulfate [extracellular space] <-> H+ [cytosol] + sulfate [cytosol]. sulfate transport in via proton symport, no gene assigned.
- ATP [cytosol] + H2O [cytosol] + Spermidine [extracellular space] -> ADP [cytosol] + H+ [cytosol] + phosphate [cytosol] + Spermidine [cytosol]. spermidine transport via ABC system (EC 3.6.3.31), encoded by B461_RS13110 and B461_RS13115 and unknown gene and B461_RS13120 and B461_RS13125 and unknown genes.
- H+ [extracellular space] + Succinate [extracellular space] <-> H+ [cytosol] + Succinate [cytosol]. succinate transport via proton symport, no gene assigned.
- Phosphoenolpyruvate [cytosol] + Sucrose [extracellular space] -> Pyruvate [cytosol] + Sucrose 6-phosphate [cytosol]. sucrose transport via PEP:Pyr PTS (EC 2.7.1.69), encoded by B461_RS07615 and B461_RS13035 and B461_RS07615 and unknown gene.
- H+ [extracellular space] + Thymidine [extracellular space] <-> H+ [cytosol] + Thymidine [cytosol]. Thymidine Transport in via Proton Symport Reversible, encoded by B461_RS10585.
- Sodium [extracellular space] + Thymidine [extracellular space] -> Sodium [cytosol] + Thymidine [cytosol]. Thymidine Transport in via Sodium Symport, encoded by B461_RS05445.
- H+ [extracellular space] + Trimethylamine N-oxide [extracellular space] <-> H+ [cytosol] + Trimethylamine N-oxide [cytosol]. Trimethylamine N-oxide transport via proton symport, reversible, no gene assigned.
- H+ [extracellular space] + trimethylamine [extracellular space] <-> H+ [cytosol] + trimethylamine [cytosol]. Trimethylamine transport via proton symport, reversible, no gene assigned.
- Phosphoenolpyruvate [cytosol] + Trehalose [extracellular space] -> Pyruvate [cytosol] + alpha,alpha-Trehalose 6-phosphate [cytosol]. trehalose transport via PEP:Pyr PTS (EC 2.7.1.69), encoded by B461_RS13035 and B461_RS10260 and B461_RS10260 and unknown gene.
- H+ [extracellular space] + uracil [extracellular space] -> H+ [cytosol] + uracil [cytosol]. uracil transport in via proton symport, encoded by B461_RS13610.
- Urea [extracellular space] <-> Urea [cytosol]. Urea Transport via Facilitate Diffusion, encoded by B461_RS07165.
- H+ [extracellular space] + Uridine [extracellular space] <-> H+ [cytosol] + Uridine [cytosol]. Uridine Transport in via Proton Symport Reversible, encoded by B461_RS10585.
- Sodium [extracellular space] + Uridine [extracellular space] -> Sodium [cytosol] + Uridine [cytosol]. Uridine Transport in via Sodium Symport, encoded by B461_RS05445.
- H+ [extracellular space] + L-valine [extracellular space] <-> H+ [cytosol] + L-valine [cytosol]. L-valine reversible transport via proton symport, encoded by B461_RS04820 or B461_RS14640 or B461_RS05410.
- H+ [extracellular space] + Xanthine [extracellular space] -> H+ [cytosol] + Xanthine [cytosol]. xanthine transport in via proton symport, encoded by 1213725.3.375.peg.
- ATP [cytosol] + H2O [cytosol] + Zinc [extracellular space] -> ADP [cytosol] + H+ [cytosol] + phosphate [cytosol] + Zinc [cytosol]. zinc transport via ABC system (EC 3.6.3.5), encoded by B461_RS15350 and unknown gene and B461_RS15355.
- L-glutamate [extracellular space] + Sodium [extracellular space] -> L-glutamate [cytosol] + Sodium [cytosol]. Major Facilitator (Mfs) Tcdb:2.A.18.6.3, encoded by B461_RS07450.
- formaldehyde [extracellular space] <-> formaldehyde [cytosol]. Free Diffusion, no gene assigned.
- Chloride [extracellular space] <-> Chloride [cytosol]. Major Facilitator(MFS) TCDB:2.A.1.14.6, no gene assigned.
- 7-Aminoclonazepam [extracellular space] <-> 7-Aminoclonazepam [cytosol]. 7-Aminoclonazepam transport, reversible, hypothetical reaction, no gene assigned.
- 7-Amino Nitrozepam [extracellular space] <-> 7-Amino Nitrozepam [cytosol]. 7-Amino Nitrozepam transport, reversible, hypothetical reaction, no gene assigned.
- Chloramphenicol [extracellular space] <-> Chloramphenicol [cytosol]. Chloramphenicol transport, reversible, hypothetical reaction, no gene assigned.
- Clonazepam [extracellular space] <-> Clonazepam [cytosol]. Clonazepam transport, reversible, hypothetical reaction, no gene assigned.
- Nitrosochloramphenicol [extracellular space] <-> Nitrosochloramphenicol [cytosol]. Nitrosochloramphenicol transport, reversible, hypothetical reaction, no gene assigned.
- Nitrazepam, Benzalin, Neozepam [extracellular space] <-> Nitrazepam, Benzalin, Neozepam [cytosol]. Nitrazepam transport, reversible, hypothetical reaction, no gene assigned.
- Adenosylcobalamin [extracellular space] + ATP [cytosol] + H2O [cytosol] -> Adenosylcobalamin [cytosol] + ADP [cytosol] + H+ [cytosol] + phosphate [cytosol]. Adenosylcobalamin transport via ABC system, encoded by 1213725.3.2095_55.peg or 1213725.3.572_55.peg.
- Adenosylcobalamin [cytosol] <-> Adenosylcobalamin [extracellular space]. release of B12 by simple diffusion, reversible, no gene assigned.
- ATP [cytosol] + Cob(I)alamin [extracellular space] + H2O [cytosol] -> ADP [cytosol] + Cob(I)alamin [cytosol] + H+ [cytosol] + phosphate [cytosol]. Cob(1)alamin transport via ABC system (EC 3.6.3.33), no gene assigned.
- Cob(I)alamin [cytosol] -> Cob(I)alamin [extracellular space]. Cobalamin secretion, no gene assigned.
- ATP [cytosol] + Cu2+ [extracellular space] + H2O [cytosol] -> ADP [cytosol] + Cu2+ [cytosol] + H+ [cytosol] + phosphate [cytosol]. Copper transport via ABC system (EC 3.6.3.4), encoded by B461_RS08475.
- ATP [cytosol] + Cu2+ [cytosol] + H2O [cytosol] -> ADP [cytosol] + Cu2+ [extracellular space] + H+ [cytosol] + phosphate [cytosol]. Copper export via ATPase (EC 3.6.3, 3.6.3.4), encoded by B461_RS08475.
- ATP [cytosol] + H2O [cytosol] + potassium [extracellular space] -> ADP [cytosol] + H+ [extracellular space] + potassium [cytosol] + phosphate [cytosol]. H+/K+ Gastric/Non-Gastric P-ATPase And ABC ATPase (EC 3.6.3.10, 3.6.3.12), encoded by (B461_RS06140 or B461_RS04300) or B461_RS06145 or B461_RS06135.
- potassium [extracellular space] <-> potassium [cytosol]. potassium transport via uniport reversible (facilitated diffusion), no gene assigned.
- H+ [extracellular space] + potassium [cytosol] -> H+ [cytosol] + potassium [extracellular space]. potassium proton antiporter irreversible, encoded by B461_RS13055.
- potassium [cytosol] + Ammonium [extracellular space] -> potassium [extracellular space] + Ammonium [cytosol]. ammonium transport out via K+ antiport, encoded by B461_RS05950.
- ATP [cytosol] + H2O [cytosol] + magnesium [extracellular space] -> ADP [cytosol] + H+ [cytosol] + magnesium [cytosol] + phosphate [cytosol]. magnesium transport via ABC system (EC 3.6.3.2), no gene assigned.
- magnesium [cytosol] <-> magnesium [extracellular space]. magnesium transport in/out via permease (no H+), encoded by B461_RS07460 or B461_RS07610.
- ATP [cytosol] + H2O [cytosol] + D-ribose [cytosol] -> ADP [cytosol] + H+ [cytosol] + phosphate [cytosol] + D-ribose [extracellular space]. D-ribose transport out via ABC system, encoded by unknown gene and B461_RS05235 and unknown genes.
- ATP [cytosol] + H2O [cytosol] + D-ribose [extracellular space] -> ADP [cytosol] + H+ [cytosol] + phosphate [cytosol] + D-ribose [cytosol]. D-ribose transport via ABC system (EC 3.6.3.17), encoded by (B461_RS05235 and unknown genes or B461_RS05240.
- ATP [cytosol] + H2O [cytosol] + Thiamin [extracellular space] -> ADP [cytosol] + H+ [cytosol] + phosphate [cytosol] + Thiamin [cytosol]. thiamine transport via ABC system, no gene assigned.
- Thiamin [cytosol] -> Thiamin [extracellular space]. Thiamine export via diffusion, no gene assigned.

Subsystem: Transport, extracellular